Ubiquinone and other terpenoid-quinone biosynthesis in Staphylococcus sp. SM3655
Subsystem of 2807625.3 (emmamglass/PATHGENN), a genome-scale metabolic model of Staphylococcus sp. SM3655. It holds 23 reactions and 20 genes.
The model file names no subsystems; reactions are grouped by the subsystem or pathway that their identifiers have in BiGG, VMH, KEGG or MetaCyc, so a group may be only a fragment of its pathway.
Identifiers like tphg:FUT81_09625 are KEGG genes, often of other species, which seem to stand in for this genome's matching genes.

1. Tyrosine Transaminase, EC 2.6.1.1, 2.6.1.5, 2.6.1.57
   L-Tyrosine + 2-Oxoglutarate <=> p-hydroxyphenylpyruvate + L-Glutamate  (cytosol)
   Genes: tphg:FUT81_09625 or mdv:C5Q96_00430 or sac:SACOL2701 or sau:SA0679

2. 4-Hydroxybenzoyl-CoA hydrolase, EC 3.1.2.23
   4-Hydroxybenzoyl-CoA + H2O => 4-Hydroxybenzoate + CoA + H+  (cytosol)
   Genes: ppud:DW66_4438

3. chorismate pyruvate-lyase (4-hydroxybenzoate-forming), EC 4.1.3.40
   Pyruvate + 4-Hydroxybenzoate => Chorismate  (cytosol)

4. Menf, EC 5.4.4.2, 5.4.99.6
   Chorismate <=> Isochorismate  (cytosol)
   Genes: sau:SA0895

5. Sephchc Synthase, EC 2.2.1.9
   Isochorismate + 2-Oxoglutarate + H+ => CO2 + 2-Succinyl-5-enolpyruvyl-6-hydroxy-3-cyclohexene-1-carboxylate  (cytosol)
   Genes: sau:SA0896

6. 5-Enolpyruvoyl-6-Hydroxy-2-Succinylcyclohex-3-Ene-1-Carboxylate Pyruvate-Lyase [(1R,6R)-6-Hydroxy-2-Succinylcyclohexa-2,4-Diene-1-Carboxylate-Forming], EC 4.2.99.20
   2-Succinyl-5-enolpyruvyl-6-hydroxy-3-cyclohexene-1-carboxylate => Pyruvate + SHCHC  (cytosol)
   Genes: sau:SA0897

7. (1R,6R)-6-hydroxy-2-succinylcyclohexa-2,4-diene-1-carboxylate hydrolyase (2-succinylbenzoate-forming), EC 4.2.1.113
   SHCHC => H2O + Succinylbenzoate  (cytosol)
   Genes: sac:SACOL1843

8. O-Succinylbenzoate:CoA ligase (AMP-forming), EC 6.2.1.26
   Succinylbenzoate + ATP + CoA => Succinylbenzoyl-CoA + PPi + AMP + H+  (cytosol)
   Genes: sux:SAEMRSA15_17040

9. Naphthoate Synthase, EC 4.1.3.36
   Succinylbenzoyl-CoA + H+ <=> 1,4-Dihydroxy-2-naphthoyl-CoA + H2O  (cytosol)
   Genes: sau:SA0898

10. 1,4-dihydroxy-2-naphthoyl-CoA hydrolase, EC 3.1.2.28
   H2O + 1,4-Dihydroxy-2-naphthoyl-CoA => 1-4-Dihydroxy-2-naphthoate + CoA + H+  (cytosol)
   Genes: sdp:NCTC12225_02125

11. rxn04673, EC 2.5.1.-
   Phytyl diphosphate + 1-4-Dihydroxy-2-naphthoate => Demethylphylloquinone + CO2 + PPi + 2 H+  (cytosol)
   Genes: sau:SA0894

12. rxn04674, EC 2.1.1.163
   S-Adenosyl-L-methionine + Demethylphylloquinone => Vitamin K1 + S-Adenosyl-homocysteine + H+  (cytosol)
   Genes: sau:SA1303

13. R05614, EC 2.1.1.64
   2-Octaprenyl-3-methyl-5-hydroxy-6-methoxy-1,4-benzoquinone + S-Adenosyl-L-methionine <=> Ubiquinone-8 + S-Adenosyl-homocysteine + 3 H+  (cytosol)
   Genes: span:AWL63_07680

14. S-Adenosyl-L-Methionine:3-(All-Trans-Octaprenyl)Benzene-1,2-Diol 2-O-Methyltransferase, EC 2.1.1.222
   2-Octaprenyl-6-hydroxyphenol + S-Adenosyl-L-methionine <=> 2-Octaprenyl-6-methoxyphenol + S-Adenosyl-homocysteine + H+  (cytosol)
   Genes: span:AWL63_07680

15. S-Adenosyl-L-Methionine:3-Polyprenylcatechol 1-O-Methyltransferase;, EC 2.1.1.-, 2.1.1.222
   3-Polyprenylcatechol + S-Adenosyl-L-methionine <=> 2-Polyprenyl-6-methoxyphenol + S-Adenosyl-homocysteine + H+  (cytosol)
   Genes: span:AWL63_07680

16. R08781, EC 2.1.1.114, 2.1.1.64
   2-Polyprenyl-3-methyl-5-hydroxy-6-methoxy-1,4-benzoquinone + S-Adenosyl-L-methionine <=> S-Adenosyl-homocysteine + Q  (cytosol)
   Genes: span:AWL63_07680

17. R08774, EC 2.1.1.201
   2-Polyprenyl-6-methoxy-1,4-benzoquinone + S-Adenosyl-L-methionine <=> 2-Polyprenyl-3-methyl-6-methoxy-1,4-benzoquinone + S-Adenosyl-homocysteine + H+  (cytosol)
   Genes: sau:SA1303

18. S-Adenosyl-L-Methione:Demethylmenaquinone Methyltransferase, EC 2.1.1.163
   S-Adenosyl-L-methionine + 2dmmq7 <=> S-Adenosyl-homocysteine + H+ + mql7  (cytosol)
   Genes: sau:SA1303

19. S-adenosyl-L-methione:demethylmenaquinol methyltransferase, EC 2.1.1.163
   Demethylmenaquinol + S-Adenosyl-L-methionine <=> S-Adenosyl-homocysteine + H+ + Menaquinol  (cytosol)
   Genes: sau:SA1303

20. Nadh:Menaquinone Oxidoreductase, EC 1.6.5.2
   mql7 + NADH + H+ <=> Menaquinol + NAD  (cytosol)
   Genes: bmyo:BG05_2706 or pdh:B9T62_06150 or swa:A284_10550 or mii:BTJ40_11310

21. rxn03397_c, EC 2.1.1.201
   2-Octaprenyl-6-methoxy-1,4-benzoquinone + S-Adenosyl-L-methionine => 2-Octaprenyl-3-methyl-6-methoxy-1,4-benzoquinone + S-Adenosyl-homocysteine + H+  (cytosol)
   Genes: sau:SA1303

22. RXN-2562, EC 2.1.1.95
   delta-Tocopherol + S-Adenosyl-L-methionine => beta-Tocopherol + S-Adenosyl-homocysteine + H+  (cytosol)
   Genes: cyn:Cyan7425_3207

23. S-adenosyl-L-methionine:gamma-tocopherol 5-O-methyltransferase, EC 2.1.1.95
   gamma-Tocopherol + S-Adenosyl-L-methionine => Vitamin E + S-Adenosyl-homocysteine + H+  (cytosol)
   Genes: cyn:Cyan7425_3207

Genes: sau:SA0897, tphg:FUT81_09625, mdv:C5Q96_00430, sac:SACOL2701, sau:SA0679, sau:SA0898, bmyo:BG05_2706, pdh:B9T62_06150, swa:A284_10550, mii:BTJ40_11310, sdp:NCTC12225_02125, sux:SAEMRSA15_17040, sau:SA0894, ppud:DW66_4438, sau:SA0896, span:AWL63_07680, sau:SA0895, sau:SA1303, sac:SACOL1843, cyn:Cyan7425_3207